# Cardiolipin Biosynthesis CL(13:0/20:0/25:0/a-25:0) (PW272042)

Organism: Mus musculus
Category: Metabolic
Propagated by homology from PW197551

## Summary
Cardiolipin (CL) is an important component of the inner mitochondrial membrane where it constitutes about 20% of the total lipid composition. It is essential for the optimal function of numerous enzymes that are involved in mitochondrial energy metabolism (Wikipedia). Cardiolipin biosynthesis occurs mainly in the mitochondria, but there also exists an alternative synthesis route for CDP-diacylglycerol that takes place in the endoplasmic reticulum. This second route may supplement this pathway. All membrane-localized enzymes are coloured dark green in the image. First, dihydroxyacetone phosphate (or glycerone phosphate) from glycolysis is used by the cytosolic enzyme glycerol-3-phosphate dehydrogenase [NAD(+)] to synthesize sn-glycerol 3-phosphate. Second, the mitochondrial outer membrane enzyme glycerol-3-phosphate acyltransferase esterifies an acyl-group to the sn-1 position of sn-glycerol 3-phosphate to form 1-acyl-sn-glycerol 3-phosphate (lysophosphatidic acid or LPA). Third, the enzyme 1-acyl-sn-glycerol-3-phosphate acyltransferase converts LPA into phosphatidic acid (PA or 1,2-diacyl-sn-glycerol 3-phosphate) by esterifying an acyl-group to the sn-2 position of the glycerol backbone. PA is then transferred to the inner mitochondrial membrane to continue cardiolipin synthesis. Fourth, magnesium-dependent phosphatidate cytidylyltransferase catalyzes the conversion of PA into CDP-diacylglycerol. Fifth, CDP-diacylglycerol--glycerol-3-phosphate 3-phosphatidyltransferase synthesizes phosphatidylglycerophosphate (PGP). Sixth, phosphatidylglycerophosphatase and protein-tyrosine phosphatase dephosphorylates PGP to form phosphatidylglycerol (PG). Last, cardiolipin synthase catalyzes the synthesis of cardiolipin by transferring a phosphatidyl group from a second CDP-diacylglycerol to PG. It requires a divalent metal cation cofactor.